# Cardiolipin Biosynthesis CL(18:1(9Z)/22:5(7Z,10Z,13Z,16Z,19Z)/20:4(5Z,8Z,11Z,14Z)/20:4(5Z,8Z,11Z,14Z)) (SMP0029209, PW030086)

Organism: Homo sapiens
Category: Metabolite Pathway / Metabolic

## Reactions and transport
1. NADH + Dihydroxyacetone phosphate + Hydrogen Ion => NAD + Glycerol 3-phosphate; catalysed by Glycerol-3-phosphate dehydrogenase [NAD(+)], cytoplasmic (GPD1)
2. Oleoyl-CoA + Glycerol 3-phosphate => Coenzyme A + LPA(18:1(9Z)/0:0); catalysed by Glycerol-3-phosphate acyltransferase 1, mitochondrial (GPAM)
3. Clupanodonoyl-CoA + LPA(18:1(9Z)/0:0) => Coenzyme A + PA(18:1(9Z)/22:5(7Z,10Z,13Z,16Z,19Z)); catalysed by 1-acyl-sn-glycerol-3-phosphate acyltransferase epsilon (AGPAT5)
4. Cytidine triphosphate + PA(18:1(9Z)/22:5(7Z,10Z,13Z,16Z,19Z)) => CDP-DG(18:1(9Z)/22:5(7Z,10Z,13Z,16Z,19Z)) + Pyrophosphate; catalysed by Phosphatidate cytidylyltransferase 2 (CDS2); EC 2.7.7.41
5. CDP-DG(18:1(9Z)/22:5(7Z,10Z,13Z,16Z,19Z)) + Glycerol 3-phosphate => Cytidine monophosphate + PGP(18:1(9Z)/22:5(7Z,10Z,13Z,16Z,19Z)); catalysed by CDP-diacylglycerol--glycerol-3-phosphate 3-phosphatidyltransferase, mitochondrial (PGS1); EC 2.7.8.5
6. Water + PGP(18:1(9Z)/22:5(7Z,10Z,13Z,16Z,19Z)) => PG(18:1(9Z)/22:5(7Z,10Z,13Z,16Z,19Z)) + Phosphate; catalysed by Phosphatidylglycerophosphatase and protein-tyrosine phosphatase 1 (PTPMT1)
7. PG(18:1(9Z)/22:5(7Z,10Z,13Z,16Z,19Z)) + CDP-DG(20:4(5Z,8Z,11Z,14Z)/20:4(5Z,8Z,11Z,14Z)) => Cytidine monophosphate + CL(18:1(9Z)/22:5(7Z,10Z,13Z,16Z,19Z)/20:4(5Z,8Z,11Z,14Z)/20:4(5Z,8Z,11Z,14Z)); catalysed by Cardiolipin synthase (CRLS1)

## Linked pathways
Glycolysis via Dihydroxyacetone phosphate

## Proteins
Phosphatidate cytidylyltransferase 2 (CDS2, O95674); Cardiolipin synthase (CRLS1, Q9UJA2); CDP-diacylglycerol--glycerol-3-phosphate 3-phosphatidyltransferase, mitochondrial (PGS1, Q32NB8); Glycerol-3-phosphate acyltransferase 1, mitochondrial (GPAM, Q9HCL2); Glycerol-3-phosphate dehydrogenase [NAD(+)], cytoplasmic (GPD1, P21695); Phosphatidylglycerophosphatase and protein-tyrosine phosphatase 1 (PTPMT1, Q8WUK0); 1-acyl-sn-glycerol-3-phosphate acyltransferase epsilon (AGPAT5, Q9NUQ2)

## Metabolites
CDP-DG(18:1(9Z)/22:5(7Z,10Z,13Z,16Z,19Z)); CDP-DG(20:4(5Z,8Z,11Z,14Z)/20:4(5Z,8Z,11Z,14Z)); CL(18:1(9Z)/22:5(7Z,10Z,13Z,16Z,19Z)/20:4(5Z,8Z,11Z,14Z)/20:4(5Z,8Z,11Z,14Z)); Clupanodonoyl-CoA; Coenzyme A; Cytidine monophosphate; Cytidine triphosphate; Dihydroxyacetone phosphate; Glycerol 3-phosphate; Hydrogen Ion; LPA(18:1(9Z)/0:0); NAD; NADH; Oleoyl-CoA; PA(18:1(9Z)/22:5(7Z,10Z,13Z,16Z,19Z)); PG(18:1(9Z)/22:5(7Z,10Z,13Z,16Z,19Z)); PGP(18:1(9Z)/22:5(7Z,10Z,13Z,16Z,19Z)); Phosphate; Pyrophosphate; Water

## Summary
Cardiolipin (CL) is an important component of the inner mitochondrial membrane where it constitutes about 20% of the total lipid composition. It is essential for the optimal function of numerous enzymes that are involved in mitochondrial energy metabolism. (Wikipedia) Cardiolipin biosynthesis occurs mainly in the mitochondria, but there also exists an alternative synthesis route for CDP-diacylglycerol that takes place in the endoplasmic reticulum. This second route may supplement this pathway. All membrane-localized enzymes are coloured dark green in the image. First, dihydroxyacetone phosphate (or glycerone phosphate) from glycolysis is used by the cytosolic enzyme glycerol-3-phosphate dehydrogenase [NAD(+)] to synthesize sn-glycerol 3-phosphate. Second, the mitochondrial outer membrane enzyme glycerol-3-phosphate acyltransferase esterifies an acyl-group to the sn-1 position of sn-glycerol 3-phosphate to form 1-acyl-sn-glycerol 3-phosphate (lysophosphatidic acid or LPA). Third, the enzyme 1-acyl-sn-glycerol-3-phosphate acyltransferase converts LPA into phosphatidic acid (PA or 1,2-diacyl-sn-glycerol 3-phosphate) by esterifying an acyl-group to the sn-2 position of the glycerol backbone. PA is then transferred to the inner mitochondrial membrane to continue cardiolipin synthesis. Fourth, magnesium-dependent phosphatidate cytidylyltransferase catalyzes the conversion of PA into CDP-diacylglycerol. Fifth, CDP-diacylglycerol--glycerol-3-phosphate 3-phosphatidyltransferase synthesizes phosphatidylglycerophosphate (PGP). Sixth, phosphatidylglycerophosphatase and protein-tyrosine phosphatase dephosphorylates PGP to form phosphatidylglycerol (PG). Last, cardiolipin synthase catalyzes the synthesis of cardiolipin by transferring a phosphatidyl group from a second CDP-diacylglycerol to PG. It requires a divalent metal cation cofactor.

## References
PMID 16678169, PMID 21173190, PMID 22409430, PMID 18238778, PMID 16460752, PMID 24549054, PMID 7772607, PMID 14702039, PMID 17974005